A KEGG organism pathway
Organism: Luteolibacter sp. Populi (Prokaryotes > Bacteria > Verrucomicrobiota > Luteolibacter)
Projected from a reference pathway through KEGG orthologs, so not all of it need apply to this organism.
Only part of this genome's gene assignments is listed here.

[Reactions]
* L-Alanine <=> Pyruvate. L-Alanine + NAD+ + H2O <=> Pyruvate + Ammonia + NADH + H+ (R00396, EC 1.4.1.1). Catalysed by alanine dehydrogenase: ald (ABWK72_01710).

The pathway described above: Taurine and hypotaurine metabolism - Luteolibacter sp. Populi
KEGG pathway lup00430
Class: Metabolism > Metabolism of other amino acids
